Organism: Escherichia coli O127:H6 str. E2348/69
Category: Metabolite Pathway / Metabolic
Propagated by homology from SMP0002036

Description
E. coli K-12 can utilize six existing hexitols as source of carbon and energy. Hexitols can enter bacterial cell by specific phosphotransferase system, which is consisted of mannose permease IID component, mannose permease IIC component and PTS system mannose-specific EIIAB component. Sorbitol-6-phosphate will be converted to fructose 6-phosphate by sorbitol-6-phosphate dehydrogenase with cofactor NAD. Sorbitol-6-phosphate will be transformed into β-D-Fructose 6-phosphate spontaneously, which the later product will undergo glycolysis I.

References
PMID 3553176, PMID 9205837, PMID 9278503, PMID 2457575, PMID 2411636, PMID 2960675, PMID 2951378, PMID 9097040

Pathway: D-Sorbitol Degradation II (SMP0354198)